A KEGG organism pathway
Organism: Chlamydia trachomatis L2b/UCH-2 (Prokaryotes > Bacteria > Chlamydiota > Chlamydia)
Projected from a reference pathway through KEGG orthologs, so not all of it need apply to this organism.

## Reactions
Glycine => L-Serine. 5,10-Methylenetetrahydrofolate + Glycine + H2O <=> Tetrahydrofolate + L-Serine (R00945, EC 2.1.2.1). Catalysed by glycine hydroxymethyltransferase: L2BUCH2_00450.
Glycine => Ammonia. Glycine + Tetrahydrofolate + NAD+ <=> 5,10-Methylenetetrahydrofolate + Ammonia + CO2 + NADH + H+ (R01221, EC 1.4.1.27). Catalysed by dihydrolipoyl dehydrogenase: L2BUCH2_00584; glycine cleavage system H protein: L2BUCH2_00287.
(S)-Malate <=> Oxaloacetate. (S)-Malate + NAD+ <=> Oxaloacetate + NADH + H+ (R00342, EC 1.1.1.37). Catalysed by malate dehydrogenase: L2BUCH2_00389.

The pathway described above: Glyoxylate and dicarboxylate metabolism - Chlamydia trachomatis L2b/UCH-2
KEGG pathway ctru00630
Class: Metabolism > Carbohydrate metabolism
